Tryptophan metabolism - Mycoplasmopsis fermentans JER
KEGG pathway mfr00380
Organism: Mycoplasmopsis fermentans JER (Prokaryotes > Bacteria > Mycoplasmatota > Mycoplasmopsis)
Projected from a reference pathway through KEGG orthologs, so not all of it need apply to this organism.
Class: Metabolism > Amino acid metabolism

[Reactions]
- Indole-3-acetaldehyde => Indole-3-acetate. Indole-3-acetaldehyde + NAD+ + H2O <=> Indole-3-acetate + NADH + H+ (R02678, EC 1.2.1.3). Catalysed by aldehyde dehydrogenase (NAD+): MFE_08180.
- 2-Oxoadipate => Glutaryl-CoA. 2-Oxoadipate + CoA + NAD+ <=> Glutaryl-CoA + CO2 + NADH + H+ (R01933, EC 1.2.1.-). Catalysed by dihydrolipoyl dehydrogenase: pdhD (MFE_06870).
- 5-Hydroxyindoleacetaldehyde => 5-Hydroxyindoleacetate. 5-Hydroxyindoleacetaldehyde + NAD+ + H2O <=> 5-Hydroxyindoleacetate + H+ + NADH (R04903, EC 1.2.1.3). Catalysed by aldehyde dehydrogenase (NAD+): MFE_08180.
